EMBL GEMs Anaerotignum propionicum DSM 1682 X2: Transport, extracellular
Organism: Anaerotignum propionicum DSM 1682 X2
27 reactions and 19 genes.
The model file names no subsystems; reactions are grouped by the subsystem or pathway that their identifiers have in BiGG, VMH, KEGG or MetaCyc, so a group may be only a fragment of its pathway.

reaction | equation | compartment | EC | gene rule | PMID
Acetoacetate transport via proton symport | Acetoacetate [extracellular space] + H+ [extracellular space] ⇌ Acetoacetate [cytosol] + H+ [cytosol] | several | - | - | -
Acetaldehyde reversible transport | Acetaldehyde [extracellular space] ⇌ Acetaldehyde [cytosol] | several | - | none (spontaneous) | -
L alanine reversible transport via proton symport | L-Alanine [extracellular space] + H+ [extracellular space] ⇌ L-Alanine [cytosol] + H+ [cytosol] | several | - | WP_066046551.1 or WP_066047501.1 or WP_066053762.1 | -
Alanine-Sodium symporter | L-Alanine [extracellular space] + Sodium [extracellular space] → L-Alanine [cytosol] + Sodium [cytosol] | several | - | WP_066047498.1 or WP_066047501.1 | -
Benzoate transport (diffusion) | Benzoate [extracellular space] ⇌ Benzoate [cytosol] | several | - | none (spontaneous) | -
Lysine/Cadaverine antiporter | 1,5-Diaminopentane [cytosol] + H+ [extracellular space] + L-Lysine [extracellular space] → H+ [cytosol] + L-Lysine [cytosol] + 1,5-Diaminopentane [extracellular space] | several | - | - | -
CO2 transporter via diffusion | CO2 [extracellular space] ⇌ CO2 [cytosol] | several | - | none (spontaneous) | -
D lactate transport via proton symport | H+ [extracellular space] + D-Lactate [extracellular space] ⇌ H+ [cytosol] + D-Lactate [cytosol] | several | - | WP_082754163.1 | -
Deoxyribose transport via ABC system | ATP [cytosol] + H2O [cytosol] + Deoxyribose [extracellular space] → ADP [cytosol] + H+ [cytosol] + Phosphate [cytosol] + Deoxyribose [cytosol] | several | - | - | -
Glycine reversible transport via proton symport | Glycine [extracellular space] + H+ [extracellular space] ⇌ Glycine [cytosol] + H+ [cytosol] | several | - | WP_066047501.1 | -
Guanine reversible transport via proton symport | Guanine [extracellular space] + H+ [extracellular space] → Guanine [cytosol] + H+ [cytosol] | several | - | WP_066049357.1 | -
H2O transport via diffusion | H2O [extracellular space] ⇌ H2O [cytosol] | several | - | none (spontaneous) | -
H2St | Hydrogen sulfide [extracellular space] ⇌ Hydrogen sulfide [cytosol] | several | - | none (spontaneous) | -
Hypoxanthine reversible transport via proton symport | H+ [extracellular space] + Hypoxanthine [extracellular space] → H+ [cytosol] + Hypoxanthine [cytosol] | several | - | WP_066049357.1 | -
Potassium reversible transport  via proton symport | H+ [extracellular space] + Potassium [extracellular space] → H+ [cytosol] + Potassium [cytosol] | several | - | WP_066046886.1 or WP_066047375.1 | -
Melibiose transport in via symport | H+ [extracellular space] + Melibiose [extracellular space] → H+ [cytosol] + Melibiose [cytosol] | several | - | - | -
Sodium proton antiporter  HNA is 11 | Sodium [cytosol] + H+ [extracellular space] → H+ [cytosol] + Sodium [extracellular space] | several | - | WP_066048359.1 or WP_066049196.1 or WP_066049200.1 or WP_066049212.1 or WP_066049213.1 or WP_066049215.1 | -
Nicotinamide acid uptake | Nicotinamide [extracellular space] → Nicotinamide [cytosol] | several | - | - | -
Ammonia reversible transport | Ammonium [extracellular space] ⇌ Ammonium [cytosol] | several | - | WP_066051085.1 (can also be spontaneous) | -
O2 transport  diffusion | O2 [extracellular space] ⇌ O2 [cytosol] | several | - | none (spontaneous) | -
Pantothenate sodium symporter | Sodium [extracellular space] + (R)-Pantothenate [extracellular space] ⇌ Sodium [cytosol] + (R)-Pantothenate [cytosol] | several | - | WP_082754414.1 | -
L proline reversible transport via proton symport | H+ [extracellular space] + L-Proline [extracellular space] ⇌ H+ [cytosol] + L-Proline [cytosol] | several | - | WP_066046832.1 | -
Na+/Proline-L symporter | Sodium [extracellular space] + L-Proline [extracellular space] → Sodium [cytosol] + L-Proline [cytosol] | several | - | WP_066046832.1 | -
Putrescine/ornithine antiporter | Ornithine [cytosol] + Putrescine [extracellular space] ⇌ Putrescine [cytosol] + Ornithine [extracellular space] | several | - | WP_066049194.1 | -
L-serine via sodium symport | Sodium [extracellular space] + L-Serine [extracellular space] → Sodium [cytosol] + L-Serine [cytosol] | several | - | WP_066051168.1 | -
L-threonine  via sodium symport | Sodium [extracellular space] + L-Threonine [extracellular space] → Sodium [cytosol] + L-Threonine [cytosol] | several | - | WP_066051168.1 | -
Urea transport via facilitate diffusion | Urea [extracellular space] ⇌ Urea [cytosol] | several | - | - | -